One subsystem of AGORA2 Escherichia coli MS 119 7, a genome-scale metabolic model of Escherichia coli MS 119 7, version 2.01: 17 reactions and 36 genes.

reaction | equation | compartment | EC | gene rule | PMID
2-Hydroxybutyrate:NAD+ Oxidoreductase | 2-Hydroxybutyrate + NAD+ ⇌ 2-Oxobutanoate + H+ + NADH | cytosol | 1.1.1.27 | HMPREF9346_RS05335 or HMPREF9346_RS13535 | -
2-Oxobutanoate formate lyase | 2-Oxobutanoate + CoA → Formate + Propanoyl-CoA | cytosol | 2.3.1.54 | (HMPREF9346_RS06555 or HMPREF9346_RS16410 or HMPREF9346_RS04920 or HMPREF9346_RS27125) or HMPREF9346_RS16410 | -
2-Methylcitrate Synthase | H2O + Oxaloacetate + Propanoyl-CoA → 2-methylcitrate(3-) + CoA + H+ | cytosol | 2.3.3.5 | (HMPREF9346_RS22140 or WP_001285909.1) or HMPREF9346_RS08345 | -
2-methylcitrate dehydratase | 2-methylcitrate(3-) → (Z)-but-2-ene-1,2,3-tricarboxylate + H2O | cytosol | 4.2.1.79 | HMPREF9346_RS22145 or WP_001275861.1 | -
2-methylisocitrate dehydratase | (Z)-but-2-ene-1,2,3-tricarboxylate + H2O → (2S,3R)-3-hydroxybutane-1,2,3-tricarboxylate | cytosol | 4.2.1.99 | - | -
methylisocitrate lyase | (2S,3R)-3-hydroxybutane-1,2,3-tricarboxylate ⇌ Pyruvate + Succinate | cytosol | 4.1.3.30 | WP_000052205.1 or HMPREF9346_RS22135 | -
Malonyl CoA pyruvate carboxytransferase | Malonyl-CoA + Pyruvate ⇌ Acetyl-CoA + Oxaloacetate | cytosol | - | HMPREF9346_RS18035 | -
S 2 Methyl 3 oxopropanoyl CoA pyruvate carboxyltransferase | (S)-methylmalonyl-CoA(5-) + Pyruvate ⇌ Oxaloacetate + Propanoyl-CoA | cytosol | - | HMPREF9346_RS18035 | -
Propanoyl-CoA:acetyl-CoA C-acyltransferase | choloyl-CoA(4-) + Propanoyl-CoA ⇌ 3alpha,7alpha,12alpha-trihydroxy-24-oxo-5beta-cholestan-26-oyl-CoA(4-) + CoA | cytosol | - | WP_001315293.1 or HMPREF9346_RS22185 | -
Phosphate acetyltransferase | phosphate + Propanoyl-CoA → CoA + Propanoyl phosphate | cytosol | 2.3.1.8 | WP_000582978.1 or HMPREF9346_RS14450 or WP_000086722.1 | -
Propionate kinase | ADP + Propanoyl phosphate ⇌ ATP + Propionate | cytosol | 2.7.2.1 | (WP_000095707.1 or HMPREF9346_RS16405 or HMPREF9346_RS14455) or (WP_001297162.1 or HMPREF9346_RS16405) or (HMPREF9346_RS16405 or WP_001297162.1) | -
Acetate Coenzyme A Ligase (ADP-Forming) | ATP + CoA + Propionate → ADP + phosphate + Propanoyl-CoA | cytosol | 6.2.1.13 | (WP_000010276.1 or HMPREF9346_RS22150) and (WP_000078239.1 or HMPREF9346_RS03525) | -
Acetyl Coenzyme A Synthase (Propionate) | ATP + CoA + Propionate → AMP + Propanoyl-CoA + Diphosphate | cytosol | 6.2.1.17 | HMPREF9346_RS22150 or WP_000010276.1 | -
3-Hydroxypropionate Dehydrogenase | 3-hydroxypropionate + NAD+ ⇌ H+ + 3-oxopropanoate + NADH | cytosol | 1.1.1.59 | HMPREF9346_RS08390 | -
3-Oxopropanoate:NADP+ oxidoreductase (decarboxylating, CoA-acetylating) | CoA + 3-oxopropanoate + NADP+ ⇌ H+ + Malonyl-CoA + NADPH | cytosol | - | WP_000799956.1 or HMPREF9346_RS11830 or WP_001289162.1 | -
Acetoacetyl Coenzyme A:Acetate Coa-Transferase | Acetoacetate + ATP + CoA → Acetoacetyl-CoA + AMP + Diphosphate | cytosol | 6.2.1.16 | (HMPREF9346_RS06120 or WP_001295492.1 or HMPREF9346_RS0124245) and unknown gene | -
Methylmalonyl-CoA mutase | Succinyl-CoA ⇌ (R)-methylmalonyl-CoA(5-) | cytosol | 5.4.99.2 | WP_000064239.1 or HMPREF9346_RS20875 | -

Subsystem: Propanoate metabolism